A KEGG organism pathway
Organism: Thermobifida fusca (Prokaryotes > Bacteria > Actinomycetota > Thermobifida) (part 5 of 7)
The steps and any description are KEGG's general ones. This genome's genes are matched to them by orthology.

Further reactions
  3-Ketoglutaryl-[acp] methyl ester <=> 3-Hydroxyglutaryl-[acp] methyl ester. 3-Ketoglutaryl-[acp] methyl ester + NADPH + H+ <=> 3-Hydroxyglutaryl-[acp] methyl ester + NADP+ (R10116, EC 1.1.1.100). Catalysed by 3-oxoacyl-[acyl-carrier protein] reductase: Tfu_1843, Tfu_2308.
  Glutaryl-[acp] methyl ester <=> 3-Ketopimeloyl-[acp] methyl ester. Glutaryl-[acp] methyl ester + Malonyl-[acyl-carrier protein] <=> 3-Ketopimeloyl-[acp] methyl ester + CO2 + Acyl-carrier protein (R10119, EC 2.3.1.179). Catalysed by 3-oxoacyl-[acyl-carrier-protein] synthase II: Tfu_1976.
  3-Ketopimeloyl-[acp] methyl ester <=> 3-Hydroxypimeloyl-[acp] methyl ester. 3-Ketopimeloyl-[acp] methyl ester + NADPH + H+ <=> 3-Hydroxypimeloyl-[acp] methyl ester + NADP+ (R10120, EC 1.1.1.100). Catalysed by 3-oxoacyl-[acyl-carrier protein] reductase: Tfu_1843, Tfu_2308.
  2-Methoxy-6-all-trans-polyprenyl-1,4-benzoquinol <=> 5-Methoxy-2-methyl-3-(all-trans-polyprenyl)benzene-1,4-diol. S-Adenosyl-L-methionine + 2-Methoxy-6-all-trans-polyprenyl-1,4-benzoquinol <=> S-Adenosyl-L-homocysteine + 5-Methoxy-2-methyl-3-(all-trans-polyprenyl)benzene-1,4-diol (R09737, EC 2.1.1.201). Catalysed by demethylmenaquinone methyltransferase / 2-methoxy-6-polyprenyl-1,4-benzoquinol methylase: Tfu_2697.
  UDP-glucose <=> UDP-glucuronate. UDP-glucose + H2O + 2 NAD+ <=> UDP-glucuronate + 2 NADH + 2 H+ (R00286, EC 1.1.1.22). Catalysed by UDPglucose 6-dehydrogenase: Tfu_2544.
  D-Xylulose <=> D-Xylulose 5-phosphate. ATP + D-Xylulose <=> ADP + D-Xylulose 5-phosphate (R01639, EC 2.7.1.17). Catalysed by xylulokinase: Tfu_1575, Tfu_1604.
  trans-Cinnamate <=> cis-3-(3-Carboxyethenyl)-3,5-cyclohexadiene-1,2-diol. trans-Cinnamate + Oxygen + NADH + H+ <=> cis-3-(3-Carboxyethenyl)-3,5-cyclohexadiene-1,2-diol + NAD+ (R06783, EC 1.14.12.19). Catalysed by 3-phenylpropionate/trans-cinnamate dioxygenase ferredoxin reductase component: Tfu_1273; 3-phenylpropionate/trans-cinnamate dioxygenase ferredoxin component: Tfu_1985.
  2-(1,2-Epoxy-1,2-dihydrophenyl)acetyl-CoA <=> 2-Oxepin-2(3H)-ylideneacetyl-CoA (R09837, EC 5.3.3.18). Catalysed by 2-(1,2-epoxy-1,2-dihydrophenyl)acetyl-CoA isomerase: Tfu_0501, Tfu_1259.
  3-Oxo-5,6-dehydrosuberyl-CoA <=> 5-Carboxy-2-pentenoyl-CoA. 3-Oxo-5,6-dehydrosuberyl-CoA + CoA <=> 5-Carboxy-2-pentenoyl-CoA + Acetyl-CoA (R09839, EC 2.3.1.223). Catalysed by 2-(1,2-epoxy-1,2-dihydrophenyl)acetyl-CoA isomerase: Tfu_0501, Tfu_1259.
  5-Carboxy-2-pentenoyl-CoA <=> (3S)-3-Hydroxyadipyl-CoA. 5-Carboxy-2-pentenoyl-CoA + H2O <=> (3S)-3-Hydroxyadipyl-CoA (R06942, EC 4.2.1.17). Catalysed by enoyl-CoA hydratase: Tfu_0067, Tfu_0590.
  (3S)-3-Hydroxyadipyl-CoA <=> 3-Oxoadipyl-CoA. (3S)-3-Hydroxyadipyl-CoA + NAD+ <=> 3-Oxoadipyl-CoA + NADH + H+ (R06941, EC 1.1.1.157). Catalysed by 3-hydroxybutyryl-CoA dehydrogenase: Tfu_2399.
  3-Oxoadipyl-CoA <=> Succinyl-CoA. Succinyl-CoA + Acetyl-CoA <=> CoA + 3-Oxoadipyl-CoA (R00829, EC 2.3.1.16). Catalysed by acetyl-CoA acyltransferase: Tfu_0253, Tfu_1278, Tfu_1903.
  3,4-Dihydroxy-L-phenylalanine <=> 4,5-seco-Dopa. 3,4-Dihydroxy-L-phenylalanine + Oxygen <=> 4,5-seco-Dopa (R08836, EC 1.13.11.-). Catalysed by 4,5-DOPA dioxygenase extradiol: Tfu_0358.
  L-Tryptophan <=> L-Formylkynurenine. L-Tryptophan + Oxygen <=> L-Formylkynurenine (R00678, EC 1.13.11.11). Catalysed by tryptophan 2,3-dioxygenase: Tfu_0921.
  3-Hydroxy-L-kynurenine <=> 3-Hydroxyanthranilate. 3-Hydroxy-L-kynurenine + H2O <=> 3-Hydroxyanthranilate + L-Alanine (R02668, EC 3.7.1.3). Catalysed by kynureninase: Tfu_0922.
  Oxaloacetate <=> L-Aspartate. L-Aspartate + 2-Oxoglutarate <=> Oxaloacetate + L-Glutamate (R00355, EC 2.6.1.1). Catalysed by aspartate aminotransferase: Tfu_2253, Tfu_2661.
  (6Z,9Z,12Z,15Z,18Z,21Z)-Tetracosahexaenoyl-CoA => (2E,6Z,9Z,12Z,15Z,18Z,21Z)-Tetracosaheptaenoyl-CoA. (6Z,9Z,12Z,15Z,18Z,21Z)-Tetracosahexaenoyl-CoA + Oxygen <=> (2E,6Z,9Z,12Z,15Z,18Z,21Z)-Tetracosaheptaenoyl-CoA + Hydrogen peroxide (R07934, EC 1.3.3.6). Catalysed by acyl-CoA oxidase: Tfu_2239.
  (6Z,9Z,12Z,15Z,18Z)-Tetracosapentaenoyl-CoA => (2E,6Z,9Z,12Z,15Z,18Z)-Tetracosahexaenoyl-CoA. (6Z,9Z,12Z,15Z,18Z)-Tetracosapentaenoyl-CoA + Oxygen <=> (2E,6Z,9Z,12Z,15Z,18Z)-Tetracosahexaenoyl-CoA + Hydrogen peroxide (R07950, EC 1.3.3.6). Catalysed by acyl-CoA oxidase: Tfu_2239.
  Anthraniloyl-CoA <=> 2-Methylquinolin-4-ol. Anthraniloyl-CoA + 2 Malonyl-CoA <=> 2-Methylquinolin-4-ol + 3 CO2 + 3 CoA (R12049, EC 2.3.1.-). Catalysed by acyl carrier protein: Tfu_1975.
  Indoleglycerol phosphate <=> Indole. Indoleglycerol phosphate <=> Indole + D-Glyceraldehyde 3-phosphate (R02340, EC 4.2.1.20). Catalysed by tryptophan synthase alpha chain: Tfu_1166; tryptophan synthase beta chain: Tfu_1165.
  Nitrite <=> Nitric oxide. Nitric oxide + H2O + Ferricytochrome c <=> Nitrite + Ferrocytochrome c + H+ (R00783, EC 1.7.2.1). Catalysed by nitrite reductase (NO-forming): Tfu_2794.
  Nitrite <=> Nitric oxide. Nitric oxide + H2O + Oxidized azurin <=> Nitrite + Reduced azurin + H+ (R00785, EC 1.7.2.1). Catalysed by nitrite reductase (NO-forming): Tfu_2794.
  Acetate <=> Acetyl phosphate. ATP + Acetate <=> ADP + Acetyl phosphate (R00315, EC 2.7.2.1). Catalysed by acetate kinase: Tfu_2971.
  Acetate <=> Acetyl-CoA. ATP + Acetate + CoA <=> AMP + Diphosphate + Acetyl-CoA (R00235, EC 6.2.1.1). Catalysed by acetyl-CoA synthetase: Tfu_1546, Tfu_2808, Tfu_2856.
  D-Glucose 1-phosphate <=> UDP-glucose. UTP + D-Glucose 1-phosphate <=> Diphosphate + UDP-glucose (R00289, EC 2.7.7.9). Catalysed by UTP--glucose-1-phosphate uridylyltransferase: Tfu_0373.
  5,10-Methylenetetrahydrofolate <=> 5-Methyltetrahydrofolate. 5-Methyltetrahydrofolate + NAD+ <=> 5,10-Methylenetetrahydrofolate + NADH + H+ (R07168, EC 1.5.1.54). Catalysed by methylenetetrahydrofolate reductase (NADH): Tfu_1050.
  2-Oxo-3-hydroxy-4-phosphobutanoate <=> O-Phospho-4-hydroxy-L-threonine. O-Phospho-4-hydroxy-L-threonine + 2-Oxoglutarate <=> 2-Oxo-3-hydroxy-4-phosphobutanoate + L-Glutamate (R05085, EC 2.6.1.52). Catalysed by phosphoserine aminotransferase: Tfu_0246.
  Pyridoxine phosphate <=> Pyridoxal phosphate. Pyridoxine phosphate + Oxygen <=> Hydrogen peroxide + Pyridoxal phosphate (R00278, EC 1.4.3.5). Catalysed by pyridoxamine 5'-phosphate oxidase: Tfu_0248.
  L-4-Hydroxyphenylglycine + L-Arginine + L-Serine <=> Nocardicin G. 5 ATP + 3 L-4-Hydroxyphenylglycine + L-Arginine + L-Serine + H2O <=> 5 AMP + 5 Diphosphate + Nocardicin G + L-4-Hydroxyphenylglycyl-L-arginine (R10880). Catalysed by MbtH protein: Tfu_1863.
  D-Galactonate <=> 2-Dehydro-3-deoxy-D-galactonate. D-Galactonate <=> 2-Dehydro-3-deoxy-D-galactonate + H2O (R03033, EC 4.2.1.6). Catalysed by galactonate dehydratase: Tfu_1786.
  Thiamin monophosphate <=> Thiamine. Thiamin monophosphate + H2O <=> Thiamine + Orthophosphate (R02135, EC 3.1.3.100). Catalysed by ribosome biogenesis GTPase / thiamine phosphate phosphatase: Tfu_0543.
  2-trans,6-trans-Farnesal <=> Farnesoic acid. 2-trans,6-trans-Farnesal + NAD+ + H2O <=> Farnesoic acid + NADH + H+ (R08146, EC 1.2.1.3). Catalysed by aldehyde dehydrogenase (NAD+): Tfu_1471, Tfu_1776.
  3-Ureidopropionate <=> beta-Alanine. 3-Ureidopropionate + H2O <=> beta-Alanine + CO2 + Ammonia (R00905, EC 3.5.1.6). Catalysed by beta-ureidopropionase / N-carbamoyl-L-amino-acid hydrolase: Tfu_2012.
  (R)-3-Ureidoisobutyrate <=> (R)-3-Amino-2-methylpropanoate. (R)-3-Ureidoisobutyrate + H2O <=> (R)-3-Amino-2-methylpropanoate + CO2 + Ammonia (R04666, EC 3.5.1.6). Catalysed by beta-ureidopropionase / N-carbamoyl-L-amino-acid hydrolase: Tfu_2012.
  4-Imidazolone-5-propanoate <=> N-Formimino-L-glutamate. 4-Imidazolone-5-propanoate + H2O <=> N-Formimino-L-glutamate (R02288, EC 3.5.2.7). Catalysed by imidazolonepropionase: Tfu_0821.
  (S)-Allantoin <=> Allantoate. (S)-Allantoin + H2O <=> Allantoate (R02425, EC 3.5.2.5). Catalysed by allantoinase: Tfu_0962.
  Amylose <=> Starch (R02110, EC 2.4.1.18). Catalysed by 1,4-alpha-glucan branching enzyme: Tfu_0582.
  Starch <=> Maltodextrin. Starch + n H2O <=> (n+1) Maltodextrin (R11261, EC 3.2.1.68). Catalysed by isoamylase: Tfu_1891.
  L-Threonine <=> 2-Oxobutanoate. L-Threonine <=> 2-Oxobutanoate + Ammonia (R00996, EC 4.3.1.19). Catalysed by threonine dehydratase: Tfu_1741.
  N-Acetyl-D-mannosamine 6-phosphate <=> N-Acetylneuraminate 9-phosphate. N-Acetylneuraminate 9-phosphate + Orthophosphate <=> N-Acetyl-D-mannosamine 6-phosphate + Phosphoenolpyruvate + H2O (R04435, EC 2.5.1.56). Catalysed by N-acetylneuraminate synthase: Tfu_0010.
  Ammonia <=> L-Glutamine. ATP + L-Glutamate + Ammonia <=> ADP + Orthophosphate + L-Glutamine (R00253, EC 6.3.1.2). Catalysed by glutamine synthetase: Tfu_0982, Tfu_0988.
  Very-long-chain acyl-CoA <=> Very-long-chain alpha-carboxyacyl-CoA. ATP + Very-long-chain acyl-CoA + HCO3- <=> ADP + Orthophosphate + Very-long-chain alpha-carboxyacyl-CoA (R13256, EC 6.4.1.-). Catalysed by acetyl-CoA/propionyl-CoA/long-chain acyl-CoA carboxylase, biotin carboxylase, biotin carboxyl carrier protein: Tfu_1228, Tfu_2557; propionyl-CoA/long-chain acyl-CoA carboxylase carboxyl transferase subunit: Tfu_2555; acyl-CoA carboxylase epsilon subunit: Tfu_2556.
  (2R)-3-Sulfolactate <=> 3-Sulfopyruvate. (2R)-3-Sulfolactate + NAD+ <=> 3-Sulfopyruvate + NADH + H+ (R07136, EC 1.1.1.37). Catalysed by malate dehydrogenase: Tfu_0092.
  L-Arginine <=> L-Ornithine + Urea. L-Arginine + H2O <=> L-Ornithine + Urea (R00551, EC 3.5.3.1). Catalysed by arginase: Tfu_1543.
  D-glycero-beta-D-manno-Heptose 1-phosphate <=> ADP-D-glycero-beta-D-manno-heptose. ATP + D-glycero-beta-D-manno-Heptose 1-phosphate <=> Diphosphate + ADP-D-glycero-beta-D-manno-heptose (R05644, EC 2.7.7.70). Catalysed by D-glycero-beta-D-manno-heptose 1-phosphate adenylyltransferase: Tfu_2196.
  Propanoyl-CoA <=> Propenoyl-CoA. Propanoyl-CoA + Oxygen <=> Propenoyl-CoA + Hydrogen peroxide (R12356, EC 1.3.3.6). Catalysed by acyl-CoA oxidase: Tfu_2239.
  3-Oxopropanoate <=> Acetyl-CoA. 3-Oxopropanoate + CoA + NAD+ <=> Acetyl-CoA + CO2 + NADH + H+ (R00705, EC 1.2.1.18, 1.2.1.27). Catalysed by malonate-semialdehyde dehydrogenase (acetylating) / methylmalonate-semialdehyde dehydrogenase: Tfu_0687.
  3-Oxopropanoate <=> Acetyl-CoA. 3-Oxopropanoate + CoA + NADP+ <=> Acetyl-CoA + CO2 + NADPH + H+ (R00706, EC 1.2.1.18). Catalysed by malonate-semialdehyde dehydrogenase (acetylating) / methylmalonate-semialdehyde dehydrogenase: Tfu_0687.
  6-Deoxydihydrokalafungin + Reduced FMN + Oxygen <=> Dihydrokalafungin + FMN + H2O (R09314, EC 1.14.14.-). Catalysed by two-component flavin-dependent monooxygenase: Tfu_1234.
  2-Oxocyclohexane-1-carbonyl-CoA <=> Pimeloyl-CoA. 2-Oxocyclohexane-1-carbonyl-CoA + H2O <=> Pimeloyl-CoA (R05592, EC 3.1.2.-). Catalysed by 2-ketocyclohexanecarboxyl-CoA hydrolase: Tfu_1299.
  Acetoacetate <=> (R)-3-Hydroxybutanoate. (R)-3-Hydroxybutanoate + NAD+ <=> Acetoacetate + NADH + H+ (R01361, EC 1.1.1.30). Catalysed by 3-hydroxybutyrate dehydrogenase: Tfu_0081.
  L-Serine <=> Pyruvate. L-Serine <=> Pyruvate + Ammonia (R00220, EC 4.3.1.19). Catalysed by threonine dehydratase: Tfu_1741.
  3-Aminopropanal <=> beta-Alanine. 3-Aminopropanal + NAD+ + H2O <=> beta-Alanine + NADH + H+ (R00904, EC 1.2.1.3). Catalysed by aldehyde dehydrogenase (NAD+): Tfu_1471, Tfu_1776.
  L-Glutamate + L-Cysteine <=> gamma-L-Glutamyl-L-cysteine. ATP + L-Glutamate + L-Cysteine <=> ADP + Orthophosphate + gamma-L-Glutamyl-L-cysteine (R00894, EC 6.3.2.2). Catalysed by glutamate---cysteine ligase / carboxylate-amine ligase: Tfu_2565.
  UDP-N-acetyl-alpha-D-glucosamine <=> UDP-N-acetyl-2-amino-2-deoxy-D-glucuronate. UDP-N-acetyl-alpha-D-glucosamine + 2 NAD+ + H2O <=> UDP-N-acetyl-2-amino-2-deoxy-D-glucuronate + 2 NADH + 2 H+ (R00421, EC 1.1.1.136). Catalysed by UDP-N-acetyl-D-glucosamine dehydrogenase: Tfu_2529.
  Decaprenol phosphate + UDP-N-acetyl-D-glucosamine <=> GlcNAc-pyrophosphoryldecaprenol. UDP-N-acetyl-D-glucosamine + Decaprenol phosphate <=> UMP + GlcNAc-pyrophosphoryldecaprenol (R12075, EC 2.7.8.35). Catalysed by UDP-GlcNAc:undecaprenyl-phosphate/decaprenyl-phosphate GlcNAc-1-phosphate transferase: Tfu_2416.
  1D-myo-Inositol 3-phosphate <=> myo-Inositol. 1D-myo-Inositol 3-phosphate + H2O <=> myo-Inositol + Orthophosphate (R01187, EC 3.1.3.25). Catalysed by myo-inositol-1(or 4)-monophosphatase: Tfu_1212, Tfu_1943.
  N4-Acetylaminobutanal <=> 4-Acetamidobutanoate. N4-Acetylaminobutanal + NAD+ + H2O <=> 4-Acetamidobutanoate + NADH + H+ (R05050, EC 1.2.1.3). Catalysed by aldehyde dehydrogenase (NAD+): Tfu_1471, Tfu_1776.
  2-Oxo-2,3-dihydrofuran-5-acetate <=> 3-Oxoadipate. 2-Oxo-2,3-dihydrofuran-5-acetate + H2O <=> 3-Oxoadipate (R02991, EC 3.1.1.24). Catalysed by 3-oxoadipate enol-lactonase: Tfu_0162, Tfu_0874.
  1-Acyl-sn-glycerol 3-phosphate <=> Phosphatidate. Phosphatidate + CoA <=> 1-Acyl-sn-glycerol 3-phosphate + Acyl-CoA (R02241, EC 2.3.1.51). Catalysed by 1-acyl-sn-glycerol-3-phosphate acyltransferase: Tfu_1036, Tfu_1417.
  2-Hydroxy-5-methyl-1-naphthoate <=> 2,7-Dihydroxy-5-methyl-1-naphthoate. 2-Hydroxy-5-methyl-1-naphthoate + 2 Reduced ferredoxin + 2 H+ + Oxygen <=> 2,7-Dihydroxy-5-methyl-1-naphthoate + 2 Oxidized ferredoxin + H2O (R10796, EC 1.14.15.31). Catalysed by 2-hydroxy-5-methyl-1-naphthoate 7-hydroxylase: Tfu_1257, Tfu_1748, Tfu_2802, Tfu_2976.
  2,5-Dioxopentanoate <=> 2-Oxoglutarate. 2,5-Dioxopentanoate + NADP+ + H2O <=> 2-Oxoglutarate + NADPH + H+ (R00264, EC 1.2.1.3). Catalysed by aldehyde dehydrogenase (NAD+): Tfu_1471, Tfu_1776.
  delta-Carotene <=> alpha-Carotene (R06962, EC 5.5.1.19). Catalysed by lycopene beta-cyclase: Tfu_3088.
  L-Arogenate <=> L-Phenylalanine. L-Arogenate <=> L-Phenylalanine + H2O + CO2 (R00691, EC 4.2.1.51). Catalysed by prephenate dehydratase: Tfu_3053.
  N-Acetyl-D-mannosamine <=> N-Acetylneuraminate. N-Acetylneuraminate + Orthophosphate <=> N-Acetyl-D-mannosamine + Phosphoenolpyruvate + H2O (R01804, EC 2.5.1.56). Catalysed by N-acetylneuraminate synthase: Tfu_0010.
  L-Glutamate 5-semialdehyde <=> L-Glutamate. L-Glutamate 5-semialdehyde + NADP+ + H2O <=> L-Glutamate + NADPH + H+ (R13148, EC 1.2.1.88). Catalysed by 1-pyrroline-5-carboxylate dehydrogenase: Tfu_0433.
  Betaine aldehyde <=> Betaine. Betaine aldehyde + NAD+ + H2O <=> Betaine + NADH + 2 H+ (R02565, EC 1.2.1.8). Catalysed by betaine-aldehyde dehydrogenase: Tfu_0279.
  Betaine aldehyde <=> Betaine. Betaine aldehyde + NADP+ + H2O <=> Betaine + NADPH + 2 H+ (R02566, EC 1.2.1.8). Catalysed by betaine-aldehyde dehydrogenase: Tfu_0279.
  Starch <=> D-Glucose 1-phosphate. Starch + Orthophosphate <=> Amylose + D-Glucose 1-phosphate (R02111, EC 2.4.1.1). Catalysed by glycogen phosphorylase: Tfu_0586; 4-alpha-glucanotransferase: Tfu_2205.
  Hexadecanoic acid <=> Palmitoyl-CoA. ATP + Hexadecanoic acid + CoA <=> AMP + Palmitoyl-CoA + Diphosphate (R01280, EC 6.2.1.3). Catalysed by long-chain-fatty-acid---CoA ligase: Tfu_1031, Tfu_1733, Tfu_1998, Tfu_2158.
  Ubiquinone + NADH + H+ => Ubiquinol + NAD+. Ubiquinone + NADH + H+ + 4 H+ <=> Ubiquinol + NAD+ + 4 H+ (R11945, EC 7.1.1.2). Catalysed by NADH-quinone oxidoreductase subunit A: Tfu_2695; NADH-quinone oxidoreductase subunit B: Tfu_2694; NADH-quinone oxidoreductase subunit C: Tfu_2693; NADH-quinone oxidoreductase subunit D: Tfu_2692; NADH-quinone oxidoreductase subunit E: Tfu_2691; NADH-quinone oxidoreductase subunit F: Tfu_2690; NADH-quinone oxidoreductase subunit G: Tfu_2689; NADH-quinone oxidoreductase subunit H: Tfu_2688; NADH-quinone oxidoreductase subunit I: Tfu_2687; NADH-quinone oxidoreductase subunit J: Tfu_2686; NADH-quinone oxidoreductase subunit K: Tfu_2685; NADH-quinone oxidoreductase subunit L: Tfu_2684; NADH-quinone oxidoreductase subunit M: Tfu_2683; NADH-quinone oxidoreductase subunit N: Tfu_2682.
  D-Ribose 5-phosphate <=> 5-Phospho-alpha-D-ribose 1-diphosphate. ATP + D-Ribose 5-phosphate <=> AMP + 5-Phospho-alpha-D-ribose 1-diphosphate (R01049, EC 2.7.6.1). Catalysed by ribose-phosphate pyrophosphokinase: Tfu_0415.
  D-Ribose 5-phosphate + D-Glyceraldehyde 3-phosphate + L-Glutamine <=> Pyridoxal phosphate. D-Ribose 5-phosphate + D-Glyceraldehyde 3-phosphate + L-Glutamine <=> Pyridoxal phosphate + L-Glutamate + 3 H2O + Orthophosphate (R10089, EC 4.3.3.6). Catalysed by pyridoxal 5'-phosphate synthase pdxS subunit: Tfu_2099; pyridoxal 5'-phosphate synthase pdxT subunit: Tfu_2097.
  2-Oxoadipate <=> Glutaryl-CoA. 2-Oxoadipate + CoA + NAD+ <=> Glutaryl-CoA + CO2 + NADH + H+ (R01933, EC 1.2.1.-). Catalysed by dihydrolipoyl dehydrogenase: Tfu_0994.
  Malonyl-[acyl-carrier protein] + Hexadecanoyl-[acp] <=> 3-Oxostearoyl-[acp]. Hexadecanoyl-[acp] + Malonyl-[acyl-carrier protein] <=> 3-Oxostearoyl-[acp] + Acyl-carrier protein + CO2 (R07762, EC 2.3.1.179). Catalysed by 3-oxoacyl-[acyl-carrier-protein] synthase II: Tfu_1976.
  3-Oxostearoyl-[acp] <=> (3R)-3-Hydroxyoctadecanoyl-[acyl-carrier protein]. 3-Oxostearoyl-[acp] + NADPH + H+ <=> (3R)-3-Hydroxyoctadecanoyl-[acyl-carrier protein] + NADP+ (R07763, EC 1.1.1.100). Catalysed by 3-oxoacyl-[acyl-carrier protein] reductase: Tfu_1843, Tfu_2308.
  Retinol <=> Retinal. Retinol + NAD+ <=> Retinal + NADH + H+ (R02124, EC 1.1.1.1). Catalysed by S-(hydroxymethyl)glutathione dehydrogenase / alcohol dehydrogenase: Tfu_1270, Tfu_1775; alcohol dehydrogenase, propanol-preferring: Tfu_1489, Tfu_2771.
  CoA <=> Acyl-carrier protein. CoA + Apo-[acyl-carrier protein] <=> Adenosine 3',5'-bisphosphate + Acyl-carrier protein (R01625, EC 2.7.8.-). Catalysed by 4'-phosphopantetheinyl transferase: Tfu_1855.
  Acetoacetyl-CoA <=> Acetoacetate. ATP + Acetoacetate + CoA <=> AMP + Diphosphate + Acetoacetyl-CoA (R01357, EC 6.2.1.16). Catalysed by acetoacetyl-CoA synthetase: Tfu_2245.
  Acetoacetyl-CoA <=> (S)-3-Hydroxybutanoyl-CoA. (S)-3-Hydroxybutanoyl-CoA + NADP+ <=> Acetoacetyl-CoA + NADPH + H+ (R01976, EC 1.1.1.157). Catalysed by 3-hydroxybutyryl-CoA dehydrogenase: Tfu_2399.
  3-Oxopropanoate <=> beta-Alanine. beta-Alanine + 2-Oxoglutarate <=> 3-Oxopropanoate + L-Glutamate (R00908, EC 2.6.1.19). Catalysed by 4-aminobutyrate aminotransferase: Tfu_0686; 4-aminobutyrate aminotransferase / (S)-3-amino-2-methylpropionate transaminase / 5-aminovalerate transaminase: Tfu_0690.
  Propanoyl-CoA <=> 2-Methylacetoacetyl-CoA. Propanoyl-CoA + Acetyl-CoA <=> CoA + 2-Methylacetoacetyl-CoA (R00927, EC 2.3.1.16). Catalysed by acetyl-CoA acyltransferase: Tfu_0253, Tfu_1278, Tfu_1903.
  Propanoyl-CoA <=> Enzyme N6-(S-propyldihydrolipoyl)lysine. Propanoyl-CoA + Enzyme N6-(dihydrolipoyl)lysine <=> CoA + Enzyme N6-(S-propyldihydrolipoyl)lysine (R10998, EC 2.3.1.168). Catalysed by 2-oxoisovalerate dehydrogenase E2 component (dihydrolipoyl transacylase): Tfu_0182.
  L-Glutamate <=> L-Glutamine. L-Glutamine + H2O <=> L-Glutamate + Ammonia (R00256, EC 3.5.1.2, 6.3.5.5). Catalysed by carbamoyl-phosphate synthase large subunit: Tfu_1057; carbamoyl-phosphate synthase small subunit: Tfu_1056; phosphoribosylformylglycinamidine synthase subunit PurQ / glutaminase: Tfu_0156.
  L-Glutamate <=> D-Glutamate (R00260, EC 5.1.1.3). Catalysed by glutamate racemase: Tfu_2162.
  2-Oxoglutarate <=> L-Glutamate. 2 L-Glutamate + NADP+ <=> L-Glutamine + 2-Oxoglutarate + NADPH + H+ (R00114, EC 1.4.1.13). Catalysed by glutamate synthase (NADPH) large chain: Tfu_1173; glutamate synthase (NADPH) small chain: Tfu_1174.
  L-Glutamate <=> (S)-1-Pyrroline-5-carboxylate. (S)-1-Pyrroline-5-carboxylate + NAD+ + 2 H2O <=> L-Glutamate + NADH + H+ (R00707, EC 1.2.1.88). Catalysed by 1-pyrroline-5-carboxylate dehydrogenase: Tfu_0433.
  2-Oxoglutarate <=> L-Glutamate. L-Glutamate + NAD+ + H2O <=> 2-Oxoglutarate + Ammonia + NADH + H+ (R00243, EC 1.4.1.2). Catalysed by glutamate dehydrogenase: Tfu_2481.
  (4R)-4-Hydroxy-2-oxoglutarate <=> L-erythro-4-Hydroxyglutamate. L-erythro-4-Hydroxyglutamate + 2-Oxoglutarate <=> (4R)-4-Hydroxy-2-oxoglutarate + L-Glutamate (R05052, EC 2.6.1.1). Catalysed by aspartate aminotransferase: Tfu_2253, Tfu_2661.
  L-erythro-4-Hydroxyglutamate <=> L-1-Pyrroline-3-hydroxy-5-carboxylate. L-1-Pyrroline-3-hydroxy-5-carboxylate + NAD+ + 2 H2O <=> L-erythro-4-Hydroxyglutamate + NADH + H+ (R04444, EC 1.2.1.88). Catalysed by 1-pyrroline-5-carboxylate dehydrogenase: Tfu_0433.
  L-erythro-4-Hydroxyglutamate <=> L-1-Pyrroline-3-hydroxy-5-carboxylate. L-1-Pyrroline-3-hydroxy-5-carboxylate + NADP+ + 2 H2O <=> L-erythro-4-Hydroxyglutamate + NADPH + H+ (R04445, EC 1.2.1.88). Catalysed by 1-pyrroline-5-carboxylate dehydrogenase: Tfu_0433.
  L-erythro-4-Hydroxyglutamate <=> L-4-Hydroxyglutamate semialdehyde. L-erythro-4-Hydroxyglutamate + NADH + H+ <=> L-4-Hydroxyglutamate semialdehyde + NAD+ + H2O (R05051, EC 1.2.1.88). Catalysed by 1-pyrroline-5-carboxylate dehydrogenase: Tfu_0433.
  Acetate <=> Acetyl-CoA. ATP + Acetate + CoA <=> ADP + Acetyl-CoA + Orthophosphate (R00229, EC 6.2.1.13). Catalysed by acetate---CoA ligase (ADP-forming): Tfu_1302.
  Acetate <=> Acetyl adenylate. ATP + Acetate <=> Diphosphate + Acetyl adenylate (R00316, EC 6.2.1.1). Catalysed by acetyl-CoA synthetase: Tfu_1546, Tfu_2808, Tfu_2856.
  Acetyl adenylate <=> Acetyl-CoA. Acetyl adenylate + CoA <=> AMP + Acetyl-CoA (R00236, EC 6.2.1.1). Catalysed by acetyl-CoA synthetase: Tfu_1546, Tfu_2808, Tfu_2856.
  Acetaldehyde <=> Acetate. Acetaldehyde + NAD+ + H2O <=> Acetate + NADH + H+ (R00710, EC 1.2.1.3). Catalysed by aldehyde dehydrogenase (NAD+): Tfu_1471, Tfu_1776.
  Acetyl phosphate <=> Acetate. Acetyl phosphate + H2O <=> Acetate + Orthophosphate (R00317, EC 3.6.1.7). Catalysed by acylphosphatase: Tfu_0653.
  L-Cysteate <=> 3-Sulfopyruvate. L-Cysteate + 2-Oxoglutarate <=> 3-Sulfopyruvate + L-Glutamate (R02433, EC 2.6.1.1). Catalysed by aspartate aminotransferase: Tfu_2253, Tfu_2661.
  D-Alanine <=> D-Alanyl-D-alanine. ATP + 2 D-Alanine <=> ADP + Orthophosphate + D-Alanyl-D-alanine (R01150, EC 6.3.2.4). Catalysed by D-alanine-D-alanine ligase: Tfu_0633, Tfu_1640.
  Pyruvate <=> Mercaptopyruvate. Mercaptopyruvate + Thioredoxin <=> Hydrogen sulfide + Pyruvate + Thioredoxin disulfide (R03105, EC 2.8.1.2). Catalysed by thiosulfate/3-mercaptopyruvate sulfurtransferase: Tfu_0354, Tfu_2719.
  3-Sulfinylpyruvate <=> 3-Sulfino-L-alanine. 3-Sulfino-L-alanine + 2-Oxoglutarate <=> 3-Sulfinylpyruvate + L-Glutamate (R02619, EC 2.6.1.1). Catalysed by aspartate aminotransferase: Tfu_2253, Tfu_2661.
  L-Cysteine + [Enzyme]-cysteine <=> [Enzyme]-S-sulfanylcysteine. [Enzyme]-cysteine + L-Cysteine <=> [Enzyme]-S-sulfanylcysteine + L-Alanine (R07460, EC 2.8.1.7). Catalysed by cysteine desulfurase: Tfu_0595.
  Mercaptopyruvate <=> L-Cysteine. L-Cysteine + 2-Oxoglutarate <=> Mercaptopyruvate + Glutamate (R00896, EC 2.6.1.1). Catalysed by aspartate aminotransferase: Tfu_2253, Tfu_2661.
  Phosphoenolpyruvate <=> Pyruvate. Nucleoside triphosphate + Pyruvate <=> NDP + Phosphoenolpyruvate (R02320, EC 2.7.1.40). Catalysed by pyruvate kinase: Tfu_1179.
  Phosphoenolpyruvate <=> Enolpyruvoyl-2-diphospho-5'-guanosine. Phosphoenolpyruvate + GTP <=> Enolpyruvoyl-2-diphospho-5'-guanosine + Diphosphate (R12646, EC 2.7.7.105). Catalysed by 2-phospho-L-lactate/phosphoenolpyruvate guanylyltransferase: Tfu_0629.
  Enolpyruvoyl-2-diphospho-5'-guanosine <=> Dehydro coenzyme F420-0. Enolpyruvoyl-2-diphospho-5'-guanosine + 7,8-Didemethyl-8-hydroxy-5-deazariboflavin <=> GMP + Dehydro coenzyme F420-0 (R12648, EC 2.7.8.28). Catalysed by LPPG:FO 2-phospho-L-lactate transferase: Tfu_2517.
  Dehydro coenzyme F420-0 <=> Coenzyme F420-0. Coenzyme F420-0 + FMN <=> Dehydro coenzyme F420-0 + Reduced FMN (R12720, EC 1.3.8.17). Catalysed by dehydro coenzyme F420 reductase / coenzyme F420-0:L-glutamate ligase / coenzyme F420-1:gamma-L-glutamate ligase: Tfu_2518.
  2-Oxoglutarate <=> Succinyl-CoA. 2-Oxoglutarate + CoA + NAD+ <=> Succinyl-CoA + CO2 + NADH + H+ (R08549, EC 1.2.1.105). Catalysed by dihydrolipoyl dehydrogenase: Tfu_0994; multifunctional 2-oxoglutarate metabolism enzyme: Tfu_0566.
  D-Glutamate <=> D-Glutamine. D-Glutamine + H2O <=> D-Glutamate + Ammonia (R01579, EC 3.5.1.2). Catalysed by phosphoribosylformylglycinamidine synthase subunit PurQ / glutaminase: Tfu_0156.
  2-Methylpropanoyl-CoA <=> 2-Methylprop-2-enoyl-CoA. 2-Methylpropanoyl-CoA + Acceptor <=> 2-Methylprop-2-enoyl-CoA + Reduced acceptor (R02661, EC 1.3.8.5, 1.3.8.7). Catalysed by acyl-CoA dehydrogenase: Tfu_1282, Tfu_1284, Tfu_1999, Tfu_2485; short-chain 2-methylacyl-CoA dehydrogenase: Tfu_0946.
  2-Methylprop-2-enoyl-CoA <=> (S)-3-Hydroxyisobutyryl-CoA. 2-Methylprop-2-enoyl-CoA + H2O <=> (S)-3-Hydroxyisobutyryl-CoA (R04224, EC 4.2.1.17). Catalysed by enoyl-CoA hydratase: Tfu_0067, Tfu_0590.
  (S)-Methylmalonate semialdehyde <=> Propanoyl-CoA. (S)-Methylmalonate semialdehyde + CoA + NAD+ <=> Propanoyl-CoA + CO2 + NADH + H+ (R00935, EC 1.2.1.27). Catalysed by malonate-semialdehyde dehydrogenase (acetylating) / methylmalonate-semialdehyde dehydrogenase: Tfu_0687.
  (S)-Methylmalonate semialdehyde <=> Methylmalonate. (S)-Methylmalonate semialdehyde + NAD+ + H2O <=> Methylmalonate + NADH + H+ (R03869, EC 1.2.1.3). Catalysed by aldehyde dehydrogenase (NAD+): Tfu_1471, Tfu_1776.
  (S)-Methylmalonate semialdehyde <=> L-3-Aminoisobutanoate. L-3-Aminoisobutanoate + 2-Oxoglutarate <=> (S)-Methylmalonate semialdehyde + L-Glutamate (R04188, EC 2.6.1.22). Catalysed by 4-aminobutyrate aminotransferase / (S)-3-amino-2-methylpropionate transaminase / 5-aminovalerate transaminase: Tfu_0690.
  2-Methylpropanoyl-CoA <=> [Dihydrolipoyllysine-residue (2-methylpropanoyl)transferase] S-(2-methylpropanoyl)dihydrolipoyllysine. 2-Methylpropanoyl-CoA + Enzyme N6-(dihydrolipoyl)lysine <=> CoA + [Dihydrolipoyllysine-residue (2-methylpropanoyl)transferase] S-(2-methylpropanoyl)dihydrolipoyllysine (R02662, EC 2.3.1.168). Catalysed by 2-oxoisovalerate dehydrogenase E2 component (dihydrolipoyl transacylase): Tfu_0182.
  D-Phenylalanine <=> Phenylpyruvate. D-Phenylalanine + H2O + Quinone <=> Phenylpyruvate + Ammonia + Hydroquinone (R01374, EC 1.4.5.1). Catalysed by D-amino-acid dehydrogenase: Tfu_2797.
  2-Phenylacetamide <=> Phenylacetic acid. 2-Phenylacetamide + H2O <=> Phenylacetic acid + Ammonia (R02540, EC 3.5.1.4). Catalysed by amidase: Tfu_1572, Tfu_2207.
  Mandelonitrile <=> Prunasin. Prunasin + H2O <=> Mandelonitrile + D-Glucose (R02558, EC 3.2.1.21). Catalysed by beta-glucosidase: Tfu_1607; beta-glucosidase: Tfu_0937, Tfu_1629.
  Prunasin <=> Amygdalin. Prunasin + D-Glucose <=> Amygdalin + H2O (R02985, EC 3.2.1.21). Catalysed by beta-glucosidase: Tfu_1607; beta-glucosidase: Tfu_0937, Tfu_1629.
  Quercetin <=> Isoquercitrin. Isoquercitrin + H2O <=> Quercetin + beta-D-Glucose (R13065, EC 3.2.1.21). Catalysed by beta-glucosidase: Tfu_1607; beta-glucosidase: Tfu_0937, Tfu_1629.
  Itaconate <=> Itaconyl-CoA. ATP + Itaconate + CoA <=> ADP + Orthophosphate + Itaconyl-CoA (R02404, EC 6.2.1.5). Catalysed by succinyl-CoA synthetase alpha subunit: Tfu_2576; succinyl-CoA synthetase beta subunit: Tfu_2577.
  D-Fructose 6-phosphate <=> D-Fructose 1,6-bisphosphate. Diphosphate + D-Fructose 6-phosphate <=> Orthophosphate + D-Fructose 1,6-bisphosphate (R00764, EC 2.7.1.90). Catalysed by ATP-dependent phosphofructokinase / diphosphate-dependent phosphofructokinase: Tfu_1037.
  GTP <=> Guanosine 3'-diphosphate 5'-triphosphate. ATP + GTP <=> AMP + Guanosine 3'-diphosphate 5'-triphosphate (R00429, EC 2.7.6.5). Catalysed by GTP diphosphokinase / guanosine-3',5'-bis(diphosphate) 3'-diphosphatase: Tfu_2090.
  Guanosine 3'-diphosphate 5'-triphosphate <=> Guanosine 3',5'-bis(diphosphate). Guanosine 3'-diphosphate 5'-triphosphate + H2O <=> Guanosine 3',5'-bis(diphosphate) + Orthophosphate (R03409, EC 3.6.1.11, 3.6.1.40). Catalysed by exopolyphosphatase / guanosine-5'-triphosphate,3'-diphosphate pyrophosphatase: Tfu_0431.
  Guanosine 3',5'-bis(diphosphate) <=> GDP. Guanosine 3',5'-bis(diphosphate) + H2O <=> GDP + Diphosphate (R00336, EC 3.1.7.2). Catalysed by GTP diphosphokinase / guanosine-3',5'-bis(diphosphate) 3'-diphosphatase: Tfu_2090.
  GDP <=> GTP. GTP + Pyruvate <=> GDP + Phosphoenolpyruvate (R00430, EC 2.7.1.40). Catalysed by pyruvate kinase: Tfu_1179.
  GTP <=> 3',5'-Cyclic GMP. GTP <=> 3',5'-Cyclic GMP + Diphosphate (R00434, EC 4.6.1.1). Catalysed by adenylate cyclase: Tfu_2552.
  Guanine <=> GMP. GMP + Diphosphate <=> Guanine + 5-Phospho-alpha-D-ribose 1-diphosphate (R01229, EC 2.4.2.8). Catalysed by hypoxanthine phosphoribosyltransferase: Tfu_2896.

This pathway is Metabolic pathways - Thermobifida fusca.
KEGG pathway tfu01100
